Cardiolipin Biosynthesis CL(a-13:0/i-18:0/i-15:0/a-13:0) (SMP0047352, PW048258)

Organism: Homo sapiens
Category: Disease

Summary
Cardiolipin (CL) is an important component of the inner mitochondrial membrane where it constitutes about 20% of the total lipid composition. It is essential for the optimal function of numerous enzymes that are involved in mitochondrial energy metabolism. (Wikipedia) Cardiolipin biosynthesis occurs mainly in the mitochondria, but there also exists an alternative synthesis route for CDP-diacylglycerol that takes place in the endoplasmic reticulum. This second route may supplement this pathway. All membrane-localized enzymes are coloured dark green in the image. First, dihydroxyacetone phosphate (or glycerone phosphate) from glycolysis is used by the cytosolic enzyme glycerol-3-phosphate dehydrogenase [NAD(+)] to synthesize sn-glycerol 3-phosphate. Second, the mitochondrial outer membrane enzyme glycerol-3-phosphate acyltransferase esterifies an acyl-group to the sn-1 position of sn-glycerol 3-phosphate to form 1-acyl-sn-glycerol 3-phosphate (lysophosphatidic acid or LPA). Third, the enzyme 1-acyl-sn-glycerol-3-phosphate acyltransferase converts LPA into phosphatidic acid (PA or 1,2-diacyl-sn-glycerol 3-phosphate) by esterifying an acyl-group to the sn-2 position of the glycerol backbone. PA is then transferred to the inner mitochondrial membrane to continue cardiolipin synthesis. Fourth, magnesium-dependent phosphatidate cytidylyltransferase catalyzes the conversion of PA into CDP-diacylglycerol. Fifth, CDP-diacylglycerol--glycerol-3-phosphate 3-phosphatidyltransferase synthesizes phosphatidylglycerophosphate (PGP). Sixth, phosphatidylglycerophosphatase and protein-tyrosine phosphatase dephosphorylates PGP to form phosphatidylglycerol (PG). Last, cardiolipin synthase catalyzes the synthesis of cardiolipin by transferring a phosphatidyl group from a second CDP-diacylglycerol to PG. It requires a divalent metal cation cofactor. Newly synthesized cardiolipins undergo remodeling, a process carried out by the enzyme tafazzin. A mutated tafazzin gene disrupts this post-synthetic remodeling and causes Barth syndrome (BTHS), an X-linked human disease (PMID: 16973164). BTHS patients seem to lack acyl specificity and consequently, many potential cardiolipin species can exist (PMID: 16226238).

Steps
1. NADH + Dihydroxyacetone phosphate + Hydrogen Ion => NAD + Glycerol 3-phosphate; enzyme: Glycerol-3-phosphate dehydrogenase [NAD(+)], cytoplasmic (GPD1)
2. Anteisotridecanoyl-CoA + Glycerol 3-phosphate => Coenzyme A + LPA(a-13:0/0:0); enzyme: Glycerol-3-phosphate acyltransferase 1, mitochondrial (GPAM)
3. Isooctadecanoyl-CoA + LPA(a-13:0/0:0) => Coenzyme A + PA(a-13:0/i-18:0); enzyme: 1-acyl-sn-glycerol-3-phosphate acyltransferase epsilon (AGPAT5)
4. Cytidine triphosphate + PA(a-13:0/i-18:0) => CDP-DG(a-13:0/i-18:0) + Pyrophosphate; enzyme: Phosphatidate cytidylyltransferase 2 (CDS2); EC 2.7.7.41
5. CDP-DG(a-13:0/i-18:0) + Glycerol 3-phosphate => Cytidine monophosphate + PGP(a-13:0/i-18:0); enzyme: CDP-diacylglycerol--glycerol-3-phosphate 3-phosphatidyltransferase, mitochondrial (PGS1); EC 2.7.8.5
6. Water + PGP(a-13:0/i-18:0) => PG(a-13:0/i-18:0) + Phosphate; enzyme: Phosphatidylglycerophosphatase and protein-tyrosine phosphatase 1 (PTPMT1)
7. CDP-DG(i-15:0/a-13:0) + PG(a-13:0/i-18:0) => Cytidine monophosphate + CL(a-13:0/i-18:0/i-15:0/a-13:0); enzyme: Cardiolipin synthase (CRLS1)

Linked pathways
Glycolysis via Dihydroxyacetone phosphate

Proteins
Phosphatidate cytidylyltransferase 2 (CDS2, O95674); Cardiolipin synthase (CRLS1, Q9UJA2); CDP-diacylglycerol--glycerol-3-phosphate 3-phosphatidyltransferase, mitochondrial (PGS1, Q32NB8); Glycerol-3-phosphate acyltransferase 1, mitochondrial (GPAM, Q9HCL2); Glycerol-3-phosphate dehydrogenase [NAD(+)], cytoplasmic (GPD1, P21695); Phosphatidylglycerophosphatase and protein-tyrosine phosphatase 1 (PTPMT1, Q8WUK0); 1-acyl-sn-glycerol-3-phosphate acyltransferase epsilon (AGPAT5, Q9NUQ2)

Metabolites
Anteisotridecanoyl-CoA; CDP-DG(a-13:0/i-18:0); CDP-DG(i-15:0/a-13:0); CL(a-13:0/i-18:0/i-15:0/a-13:0); Coenzyme A; Cytidine monophosphate; Cytidine triphosphate; Dihydroxyacetone phosphate; Glycerol 3-phosphate; Hydrogen Ion; Isooctadecanoyl-CoA; LPA(a-13:0/0:0); NAD; NADH; PA(a-13:0/i-18:0); PG(a-13:0/i-18:0); PGP(a-13:0/i-18:0); Phosphate; Pyrophosphate; Water

References
PMID 16678169, PMID 21173190, PMID 22409430, PMID 18238778, PMID 16460752, PMID 24549054, PMID 7772607, PMID 14702039, PMID 17974005